EMBL GEMs Bacillus amyloliquefaciens DSM 7: Cofactor and Prosthetic Group Biosynthesis
Organism: Bacillus amyloliquefaciens DSM 7
92 reactions and 97 genes.
The model file names no subsystems; reactions are grouped by the subsystem or pathway that their identifiers have in BiGG, VMH, KEGG or MetaCyc, so a group may be only a fragment of its pathway.

reaction | equation | compartment | EC | gene rule | PMID
Acyl-carrier protein synthase | Apoprotein + CoA -> Acyl carrier protein + H+ + Adenosine 3',5'-bisphosphate | cytosol | 2.7.8.7 | WP_013350977.1 or WP_013351093.1 | -
4-amino-4-deoxychorismate synthase | Chorismate + L-Glutamine -> 4-amino-4-deoxychorismate + L-Glutamate | cytosol | 2.6.1.85 | WP_013350781.1 and WP_013350782.1 | -
4-aminobenzoate synthase | 4-amino-4-deoxychorismate -> 4-Aminobenzoate + H+ + Pyruvate | cytosol | 4.1.3.38 | WP_013350783.1 or WP_013353010.1 | -
1-deoxy-D-xylulose 5-phosphate synthase | Glyceraldehyde 3-phosphate + H+ + Pyruvate -> CO2 + 1-deoxy-D-xylulose 5-phosphate | cytosol | 2.2.1.7 | WP_013352830.1 | -
1-deoxy-D-xylulose reductoisomerase | 1-deoxy-D-xylulose 5-phosphate + H+ + NADPH -> 2-C-methyl-D-erythritol 4-phosphate + NADP+ | cytosol | 1.1.1.267 | WP_013352286.1 | -
2-C-methyl-D-erythritol 4-phosphate cytidylyltransferase | 2-C-methyl-D-erythritol 4-phosphate + CTP + H+ -> 4-(cytidine 5'-diphospho)-2-C-methyl-D-erythritol + Diphosphate | cytosol | 2.7.7.60 | WP_013350795.1 | -
4-(cytidine 5'-diphospho)-2-C-methyl-D-erythritol kinase | 4-(cytidine 5'-diphospho)-2-C-methyl-D-erythritol + ATP -> 2-phospho-4-(cytidine 5'-diphospho)-2-C-methyl-D-erythritol + ADP + H+ | cytosol | 2.7.1.148 | WP_013350758.1 | -
2-C-methyl-D-erythritol 2,4-cyclodiphosphate synthase | 2-phospho-4-(cytidine 5'-diphospho)-2-C-methyl-D-erythritol -> 2-C-methyl-D-erythritol 2,4-cyclodiphosphate + CMP | cytosol | 4.6.1.12 | WP_013350796.1 | -
2C-methyl-D-erythritol 2,4 cyclodiphosphate dehydratase | 2-C-methyl-D-erythritol 2,4-cyclodiphosphate + NADH -> 1-hydroxy-2-methyl-2-(E)-butenyl 4-diphosphate + H2O + NAD+ | cytosol | - | WP_013352898.1 | -
1-hydroxy-2-methyl-2-(E)-butenyl 4-diphosphate reductase (dmpp) | H+ + 1-hydroxy-2-methyl-2-(E)-butenyl 4-diphosphate + NADH -> Dimethylallyl diphosphate + H2O + NAD+ | cytosol | 1.17.1.2 | WP_013352697.1 or WP_013352907.1 | -
Dimethylallyltranstransferase | Dimethylallyl diphosphate + Isopentenyl diphosphate -> Geranyl diphosphate + Diphosphate | cytosol | 2.5.1.1 | WP_013352831.1 or WP_013353397.1 | -
Geranyltranstransferase | Geranyl diphosphate + Isopentenyl diphosphate -> Farnesyl diphosphate + Diphosphate | cytosol | 2.5.1.10 | WP_013351776.1 or WP_013352831.1 | -
Octaprenyl pyrophosphate synthase | Farnesyl diphosphate + 5 Isopentenyl diphosphate -> All-trans-Octaprenyl diphosphate + 5 Diphosphate | cytosol | 2.5.1.90 | - | -
1,4-dihydroxy-2-naphthoate octaprenyltransferase | 1,4-Dihydroxy-2-naphthoate + H+ + All-trans-Octaprenyl diphosphate -> 2-Demethylmenaquinol 8 + CO2 + Diphosphate | cytosol | 2.5.1.74 | - | -
S-adenosylmethione:2-demthylmenaquinole methyltransferase (menaquinone 8) | 2-Demethylmenaquinol 8 + S-Adenosyl-L-methionine -> S-Adenosyl-L-homocysteine + H+ + Menaquinol 8 | cytosol | 2.1.1.163 | - | -
Undecaprenyl diphosphate synthase | Farnesyl diphosphate + 8 Isopentenyl diphosphate -> 8 Diphosphate + Undecaprenyl diphosphate | cytosol | 2.5.1, 2.5.1.31, 2.5.1. | - | -
Isopentenyl-diphosphate D-isomerase | Isopentenyl diphosphate <-> Dimethylallyl diphosphate | cytosol | 5.3.3.2 | WP_013352696.1 | -
1-hydroxy-2-methyl-2-(E)-butenyl 4-diphosphate reductase (ipdp) | H+ + 1-hydroxy-2-methyl-2-(E)-butenyl 4-diphosphate + NADH -> H2O + Isopentenyl diphosphate + NAD+ | cytosol | 1.17.1.2 | WP_013352697.1 or WP_013352907.1 | -
Thiazole phosphate synthesis | ATP + L-Cysteine + 1-deoxy-D-xylulose 5-phosphate + L-Tyrosine -> 4-Methyl-5-(2-phosphoethyl)-thiazole + L-Alanine + AMP + CO2 + H+ + H2O + Diphosphate + 4-Hydroxy-benzyl alcohol | cytosol | - | WP_007409095.1 or (WP_013352091.1 and WP_013353187.1) | -
Thiamine-phosphate diphosphorylase | 2-Methyl-4-amino-5-hydroxymethylpyrimidine diphosphate + 4-Methyl-5-(2-phosphoethyl)-thiazole + H+ -> Diphosphate + Thiamin monophosphate | cytosol | 2.5.1.3 | WP_013354044.1 or WP_014470610.1 | -
Thiamine-phosphate kinase | ATP + Thiamin monophosphate -> ADP + Thiamine diphosphate | cytosol | 2.7.4.16 | - | -
Acidphosphatase | 2 H2O + Thiamine diphosphate -> H+ + 2 Phosphate + Thiamin | cytosol | 3.1.3.2 | - | -
Alanine transaminase | L-Alanine + Pyridoxal 5'-phosphate -> Pyridoxamine 5'-phosphate + Pyruvate | cytosol | - | WP_013352962.1 | -
Hypothetical enyme | H2O + Pyridoxamine 5'-phosphate -> Phosphate + Pyridoxamine | cytosol | 3.1.3.74 | WP_013353455.1 | -
Pyridoxamine 5'-phosphate oxidase | H2O + O2 + Pyridoxamine 5'-phosphate -> Hydrogen peroxide + Ammonium + Pyridoxal 5'-phosphate | cytosol | 1.4.3.5 | - | -
D-alanine transaminase | D-Alanine + Pyridoxal 5'-phosphate -> Pyridoxamine 5'-phosphate + Pyruvate | cytosol | - | WP_013352962.1 | -
Dihydrofolate synthase | ATP + Dihydropteroate + L-Glutamate -> ADP + 7,8-Dihydrofolate + H+ + Phosphate | cytosol | 6.3.2.17 | WP_013353067.1 | -
Dihydrofolate reductase | 7,8-Dihydrofolate + H+ + NADPH <-> NADP+ + 5,6,7,8-Tetrahydrofolate | cytosol | 1.5.1.3 | WP_013352601.1 or WP_013353697.1 | -
Glutamyl-tRNA synthetase | ATP + L-Glutamate + TRNA (Glu) -> AMP + L-Glutamyl-tRNA(Glu) + Diphosphate | cytosol | 6.1.1.24 | WP_013350797.1 | -
Glutamyl-tRNA reductase | L-Glutamyl-tRNA(Glu) + H+ + NADPH -> L-Glutamate 1-semialdehyde + NADP+ + TRNA (Glu) | cytosol | 1.2.1.70 | WP_013353076.1 | -
Glutamate-1-semialdehyde aminotransferase | L-Glutamate 1-semialdehyde <-> 5-Amino-4-oxopentanoate | cytosol | 5.4.3.8 | WP_013351500.1 or WP_013353072.1 | -
Porphobilinogen synthase | 2 5-Amino-4-oxopentanoate -> H+ + 2 H2O + Porphobilinogen | cytosol | 4.2.1.24 | WP_013353073.1 | -
Hydroxymethylbilane synthase | H2O + 4 Porphobilinogen -> Hydroxymethylbilane + 4 Ammonium | cytosol | 4.3.1.8 | WP_013353075.1 | -
Uroporphyrinogen-III synthase | Hydroxymethylbilane -> H2O + Uroporphyrinogen III | cytosol | 4.2.1.75 | WP_013353074.1 | -
Uroporphyrinogen decarboxylase (uroporphyrinogen III) | 4 H+ + Uroporphyrinogen III -> 4 CO2 + Coproporphyrinogen III | cytosol | 4.1.1.37 | WP_013351719.1 | -
Coproporphyrinogen oxidase (O2 required) | Coproporphyrinogen III + 2 H+ + O2 -> 2 CO2 + 2 H2O + Protoporphyrinogen IX | cytosol | 1.3.3.3 | WP_013351691.1 or WP_013352937.1 | -
Protoporphyrinogen oxidase (aerobic) | 1.5 O2 + Protoporphyrinogen IX -> 3 H2O + Protoporphyrin | cytosol | 1.3.3.4 | WP_013351721.1 or WP_013353922.1 | -
Ferrochelatase | Fe2+ + Protoporphyrin -> 2 H+ + Protoheme | cytosol | 4.99.1.1 | - | -
5-amino-6-(5-phosphoribosylamino)uracil reductase | 5-Amino-6-(5'-phosphoribosylamino)uracil + H+ + NADPH -> 5-Amino-6-(5'-phosphoribitylamino)uracil + NADP+ | cytosol | 1.1.1.193 | WP_013352733.1 | -
Pyrimidine phosphatase | 5-Amino-6-(5'-phosphoribitylamino)uracil + H2O -> 4-(1-D-Ribitylamino)-5-aminouracil + Phosphate | cytosol | 3.1.3.- | - | -
Riboflavin synthase | 4-(1-D-Ribitylamino)-5-aminouracil + 3,4-dihydroxy-2-butanone 4-phosphate -> 6,7-Dimethyl-8-(1-D-ribityl)lumazine + 2 H2O + Phosphate | cytosol | 2.5.1.78 | WP_013352730.1 and WP_013352732.1 | -
Riboflavin synthase | 2 6,7-Dimethyl-8-(1-D-ribityl)lumazine -> 4-(1-D-Ribitylamino)-5-aminouracil + Riboflavin | cytosol | 2.5.1.9 | WP_013352730.1 and WP_013352732.1 | -
Riboflavin kinase | ATP + Riboflavin -> ADP + FMN + H+ | cytosol | 2.7.1.26 | WP_013351322.1 or WP_013352295.1 | -
FMN adenylyltransferase | ATP + FMN + H+ -> FAD + Diphosphate | cytosol | 2.7.7.2 | WP_013352295.1 | -
FMN reductase | FMN + H+ + NADH -> Reduced FMN + NAD+ | cytosol | 1.5.1.42 | WP_013352821.1 | -
Aspartate 1-decarboxylase | L-Aspartate + H+ -> Beta-Alanine + CO2 | cytosol | 4.1.1.15 | WP_013352654.1 | -
Pantothenate synthase | Beta-Alanine + ATP + (R)-Pantoate -> AMP + H+ + (R)-Pantothenate + Diphosphate | cytosol | 6.3.2.1 | WP_013352655.1 | -
Pantothenate kinase | ATP + (R)-Pantothenate -> D-4'-Phosphopantothenate + ADP + H+ | cytosol | 2.7.1.33 | WP_013350777.1 or WP_013352774.1 | -
L-aspartate oxidase | L-Aspartate + O2 -> H+ + Hydrogen peroxide + Iminoaspartate | cytosol | 1.4.3.16 | WP_013353050.1 | -
Quinolinate synthase | Dihydroxyacetone phosphate + Iminoaspartate -> 2 H2O + Phosphate + Quinolinate | cytosol | 2.5.1.72 | WP_013353048.1 | -
Nicotinate-nucleotide diphosphorylase (carboxylating) | 2 H+ + 5-Phospho-alpha-D-ribose 1-diphosphate + Quinolinate -> CO2 + Nicotinate D-ribonucleotide + Diphosphate | cytosol | 2.4.2.19 | WP_013353049.1 | -
Biotin synthase | Dethiobiotin + 2 Sulfur <-> Biotin + Hydrogen sulfide | cytosol | 2.8.1.6 | WP_013352930.1 | -
Cyclic pyranopterin monophosphate synthase | GTP + H2O -> Cyclic pyranopterin monophosphate + Diphosphate | cytosol | 4.1.99.18 | moaC [WP_003155986_1] and WP_013353898.1 | -
Molybdopterin synthase | Cyclic pyranopterin monophosphate + Cu2+ + 2 MoaD Protein with thiocarboxylate -> 5 H+ + 2 MoaD Protein with carboxylate + Molybdopterin | cytosol | - | WP_013352094.1 and WP_013352095.1 | -
Molybdopterin synthase sulfurylase | ATP + H+ + MoaD Protein with carboxylate -> MoaD Protein with bound AMP + Diphosphate | cytosol | - | - | -
MoaD sulfuration (nadh, assumed) | IscS with bound sulfur + MoaD Protein with bound AMP + NADH -> AMP + IscS sulfur acceptor protein + MoaD Protein with thiocarboxylate + NAD+ | cytosol | - | WP_013352095.1 and WP_013353021.1 | -
ISC Cysteine desulfuration | L-Cysteine + IscS sulfur acceptor protein -> L-Alanine + IscS with bound sulfur | cytosol | - | WP_013353021.1 | -
Molybdopterin adenylyltransferase | ATP + H+ + Molybdopterin -> Adenylated molybdopterin + Diphosphate | cytosol | 2.7.7.75 | WP_013353176.1 | -
Molybdenum cofactor synthase | 2 H+ + Molybdate + Adenylated molybdopterin -> AMP + Cu2+ + H2O + Molybdenum cofactor | cytosol | - | WP_013352092.1 | -
Molybdopterin cytidine dinucleotide synthase | CTP + H+ + Molybdenum cofactor -> Molybdopterin cytosine dinucleotide + Diphosphate | cytosol | - | - | -
3,4-Dihydroxy-2-butanone-4-phosphate synthase | D-Ribulose 5-phosphate -> 3,4-dihydroxy-2-butanone 4-phosphate + Formate + H+ | cytosol | 4.1.99.12 | WP_013352731.1 | -
GTP cyclohydrolase I | GTP + H2O -> 2-Amino-4-hydroxy-6-(erythro-1,2,3-trihydroxypropyl)dihydropteridine triphosphate + Formate + H+ | cytosol | 3.5.4.16 | folE [WP_003153448_1] or queF [WP_003154673_1] | -
Dihydroneopterin triphosphate pyrophosphatase | 2-Amino-4-hydroxy-6-(erythro-1,2,3-trihydroxypropyl)dihydropteridine triphosphate + H2O -> Dihydroneopterin monophosphate + H+ + Diphosphate | cytosol | 3.6.1.67 | WP_013352711.1 | -
Dihydroneopterin monophosphate dephosphorylase | Dihydroneopterin monophosphate + H2O -> Dihydroneopterin + Phosphate | cytosol | 3.6.1.- | WP_013351155.1 or WP_013352711.1 | -
GTP diphosphokinase | ATP + GTP -> AMP + Guanosine 3'-diphosphate 5'-triphosphate + H+ | cytosol | 2.7.6.5 | WP_013351840.1 or WP_013353030.1 | -
Guanosine 3'-diphosphate 5'-triphosphate 3'-diphosphatase | Guanosine 3'-diphosphate 5'-triphosphate + H2O -> GTP + Diphosphate | cytosol | 3.1.7.2 | - | -
Hydroxyethylthiazole kinase | 4-Methyl-5-(2-hydroxyethyl)-thiazole + ATP -> 4-Methyl-5-(2-phosphoethyl)-thiazole + ADP + H+ | cytosol | 2.7.1.50 | WP_013354045.1 | -
Hydroxymethylpyrimidine kinase (ATP) | 4-Amino-5-hydroxymethyl-2-methylpyrimidine + ATP -> 4-Amino-2-methyl-5-phosphomethylpyrimidine + ADP + H+ | cytosol | 2.7.1.49 | WP_013351850.1 or WP_013354014.1 | -
Phosphomethylpyrimidine kinase | 4-Amino-2-methyl-5-phosphomethylpyrimidine + ATP -> 2-Methyl-4-amino-5-hydroxymethylpyrimidine diphosphate + ADP | cytosol | 2.7.4.7 | WP_013351850.1 or WP_013354014.1 | -
2-Methyl-4-amino-5-hydroxymethylpyrimidine diphosphatase | 2-Methyl-4-amino-5-hydroxymethylpyrimidine diphosphate + H2O -> 4-Amino-2-methyl-5-phosphomethylpyrimidine + H+ + Phosphate | cytosol | - | WP_013352115.1 | -
Isochorismate synthase | Chorismate <-> Isochorismate | cytosol | 5.4.4.2 | WP_013353290.1 or WP_013353422.1 | -
Isochorismatase | H2O + Isochorismate -> 2,3-Dihydro-2,3-dihydroxybenzoate + Pyruvate | cytosol | 3.3.2.1 | WP_013350736.1 or WP_013353420.1 or WP_013353881.1 | -
2,3-dihydro-2,3-dihydroxybenzoate dehydrogenase | 2,3-Dihydro-2,3-dihydroxybenzoate + NAD+ <-> 2,3-Dihydroxybenzoate + H+ + NADH | cytosol | 1.3.1.28 | WP_013353408.1 or WP_013353423.1 | -
2,3-dihydroxybenzoate adenylate synthase | 2,3-Dihydroxybenzoate + ATP + H+ -> (2,3-Dihydroxybenzoyl)adenylate + Diphosphate | cytosol | 2.7.7.58 | WP_013353421.1 | -
Enterochelin synthase | 3 (2,3-Dihydroxybenzoyl)adenylate + 3 L-seryl-AMP -> 6 AMP + Enterochelin + 6 H+ | cytosol | - | - | -
3-methyl-2-oxobutanoate hydroxymethyltransferase | 3-Methyl-2-oxobutanoate + H2O + 5,10-Methylenetetrahydrofolate -> 2-Dehydropantoate + 5,6,7,8-Tetrahydrofolate | cytosol | 2.1.2.11 | WP_013352656.1 | -
2-dehydropantoate 2-reductase | 2-Dehydropantoate + H+ + NADPH -> NADP+ + (R)-Pantoate | cytosol | 1.1.1.169 | WP_013352105.1 or WP_013352162.1 | -
NAD diphosphatase | H2O + NAD+ -> AMP + 2 H+ + NMN | cytosol | 3.6.1.9 | WP_014469864.1 | -
Nicotinamide-nucleotide adenylyltransferase | ATP + H+ + NMN -> NAD+ + Diphosphate | cytosol | 2.7.7.18 | WP_013352946.1 | -
NAD kinase | ATP + NAD+ -> ADP + H+ + NADP+ | cytosol | 2.7.1.23 | WP_013351841.1 or WP_014470819.1 | -
NAD synthase (nh3) | ATP + Deamino-NAD+ + Ammonium -> AMP + H+ + NAD+ + Diphosphate | cytosol | 6.3.1.5 | WP_013350949.1 | -
Nicotinamidase | H2O + Nicotinamide -> Nicotinate + Ammonium | cytosol | 3.5.1.19 | WP_013350736.1 or WP_013353402.1 or WP_013353881.1 | -
Phosphopantothenoylcysteine decarboxylase | N-((R)-4-Phosphopantothenoyl)-L-cysteine + H+ -> CO2 + Pantetheine 4'-phosphate | cytosol | 4.1.1.36 | WP_013352213.1 | -
Pantetheine-phosphate adenylyltransferase | ATP + H+ + Pantetheine 4'-phosphate -> Dephospho-CoA + Diphosphate | cytosol | 2.7.7.3 | WP_013352154.1 | -
Dephospho-CoA kinase | ATP + Dephospho-CoA -> ADP + CoA + H+ | cytosol | 2.7.1.24 | WP_013353150.1 | -
Pyridoxal kinase | ATP + Pyridoxal -> ADP + H+ + Pyridoxal 5'-phosphate | cytosol | 2.7.1.35 | - | -
(L-seryl)adenylate synthase | ATP + H+ + L-Serine <-> Diphosphate + L-seryl-AMP | cytosol | - | WP_013352448.1 | -
O-succinylbenzoate-CoA synthase | 2-Succinyl-6-hydroxy-2,4-cyclohexadiene-1-carboxylate -> H2O + O-Succinylbenzoate | cytosol | 4.2.1.113 | WP_013353285.1 | -
O-succinylbenzoate-CoA ligase | ATP + CoA + O-Succinylbenzoate -> AMP + Diphosphate + O-Succinylbenzoyl-CoA | cytosol | 6.2.1.26 | WP_013353286.1 | -
Naphthoate synthase | O-Succinylbenzoyl-CoA -> CoA + 1,4-Dihydroxy-2-naphthoate | cytosol | 4.1.3.36 | WP_013353287.1 | -
Pyridoxine 5-phosphate phosphatase | H2O + Pyridoxine 5'-phosphate -> Phosphate + Pyridoxine | cytosol | 3.1.3.74 | WP_013351797.1 or WP_013353455.1 | -
Pyridoxine kinase | ATP + Pyridoxine -> ADP + H+ + Pyridoxine 5'-phosphate | cytosol | 2.7.1.35 | - | -